One subsystem of AGORA2 Escherichia coli P0304777 13, a genome-scale metabolic model of Escherichia coli P0304777 13, version 2.01: 28 reactions and 19 genes.

1. oxidoreductase, EC 1.14.13.-
   2-Octaprenyl-3-methyl-6-methoxy-1,4-benzoquinone + NADPH + O2 => H2O + NADP+ + 2-Octaprenyl-3-methyl-5-hydroxy-6-methoxy-1,4-benzoquinone  (cytosol)
   Genes: 1116174.3.5123_16.peg or 1116174.3.670_16.peg or 1116174.3.671_16.peg
   MetaNetX MNXR60025

2. 3-demethylubiquinone-9 3-o-methyltransferase, EC 2.1.1.64
   S-Adenosyl-L-methionine + 2-Octaprenyl-3-methyl-5-hydroxy-6-methoxy-1,4-benzoquinone <=> S-Adenosyl-L-homocysteine + Ubiquinone-8  (cytosol)
   Genes: 1116174.3.2403_11.peg or 1116174.3.2403_11.peg
   MetaNetX MNXR85363

3. S-adenosylmethione,2-demthylmenaquinone methyltransferase (menaquinone 7)
   S-Adenosyl-L-homocysteine + Menaquinol 7 + NADP+ => 2-Demethylmenaquinone 7 + S-Adenosyl-L-methionine + NADPH  (cytosol)
   MetaNetX MNXR93929

4. 1,4-dihydroxy-2-naphthoate polyprenyltransferase, EC 2.5.1.74
   2-Demethylmenaquinone 7 + CO2 + NADH + Diphosphate => 1,4-Dihydroxy-2-naphthoate + all-trans-Heptaprenyl diphosphate + NAD+  (cytosol)
   MetaNetX MNXR79883

5. 1,4-dihydroxy-2-naphthoate octaprenyltransferase
   1,4-Dihydroxy-2-naphthoate + all-trans-Octaprenyl diphosphate => 2-Demethylmenaquinone 8 + CO2 + H+ + Diphosphate  (cytosol)
   Genes: 1116174.3.4197.peg

6. S-adenosylmethione:2-demthylmenaquinone methyltransferase (menaquinone 8)
   2-Demethylmenaquinone 8 + S-Adenosyl-L-methionine <=> S-Adenosyl-L-homocysteine + H+ + Menaquinone 8  (cytosol)
   Genes: 1116174.3.4097.peg
   MetaNetX MNXR68360

7. 1,4-dihydroxy-2-naphthoate octaprenyltransferase, EC 2.5.1.74
   1,4-Dihydroxy-2-naphthoate + H+ + all-trans-Octaprenyl diphosphate => 2-Demethylmenaquinol 8 + CO2 + Diphosphate  (cytosol)
   MetaNetX MNXR55224

8. S-adenosylmethione:2-demthylmenaquinole methyltransferase (menaquinone 8), EC 2.1.1.163
   2-Demethylmenaquinol 8 + S-Adenosyl-L-methionine => S-Adenosyl-L-homocysteine + H+ + Menaquinol 8  (cytosol)
   MetaNetX MNXR710

9. 3-Dimethylubiquinonol 3-methyltransferase, EC 2.1.1.64
   2-Octaprenyl-3-methyl-5-hydroxy-6-methoxy-1,4-benzoquinol + S-Adenosyl-L-methionine => S-Adenosyl-L-homocysteine + H+ + Ubiquinol-8  (cytosol)
   MetaNetX MNXR1632

10. 2-octaprenyl-6-hydroxyphenol methylase, EC 2.1.1.222, 2.1.1.64
   2-Octaprenyl-6-hydroxyphenol + S-Adenosyl-L-methionine => 2-Octaprenyl-6-methoxyphenol + S-Adenosyl-L-homocysteine + H+  (cytosol)
   Genes: 1116174.3.2403_11.peg or 1116174.3.2403_11.peg
   MetaNetX MNXR3953

11. 2-octaprenyl-6-methoxyphenol hydroxylase, EC 1.14.13.-
   2-Octaprenyl-6-methoxyphenol + O2 => 2-Octaprenyl-6-methoxy-1,4-benzoquinone + H2O  (cytosol)
   Genes: 1116174.3.3134.peg
   MetaNetX MNXR80794

12. 2-octaprenyl-6-methoxyphenol hydroxylase (anaerobic), EC 1.14.13.-
   2-Octaprenyl-6-methoxyphenol + 2 ATP + 3 H2O + NAD+ => 2-Octaprenyl-6-methoxy-1,4-benzoquinol + 2 ADP + 3 H+ + NADH + 2 phosphate  (cytosol)

13. 2-Octaprenyl-6-methoxy-benzoquinol methylase, EC 2.1.1.201
   2-Octaprenyl-6-methoxy-1,4-benzoquinol + S-Adenosyl-L-methionine => 2-Octaprenyl-3-methyl-6-methoxy- 1,4-benzoquinol + S-Adenosyl-L-homocysteine + H+  (cytosol)
   MetaNetX MNXR69584

14. 2-Octaprenyl-3-methyl-6-methoxy-1,4-benzoquinol hydroxylase (anaerobic), EC 1.14.13.-
   2-Octaprenyl-3-methyl-6-methoxy- 1,4-benzoquinol + 2 ATP + 3 H2O + NAD+ => 2-Octaprenyl-3-methyl-5-hydroxy-6-methoxy-1,4-benzoquinol + 2 ADP + 3 H+ + NADH + 2 phosphate  (cytosol)
   MetaNetX MNXR69587

15. Chorismate pyruvate lyase, EC 4.1.3.40
   chorismate => 4-hydroxybenzoate + Pyruvate  (cytosol)
   Genes: 1116174.3.4316_1.peg
   MetaNetX MNXR1161

16. Hydroxybenzoate octaprenyltransferase, EC 2.5.1.39
   4-hydroxybenzoate + all-trans-Octaprenyl diphosphate => 3-Octaprenyl-4-hydroxybenzoate + Diphosphate  (cytosol)
   Genes: 1116174.3.4317_4.peg
   MetaNetX MNXR55621

17. Octaprenyl-hydroxybenzoate decarboxylase, EC 4.1.1.-
   3-Octaprenyl-4-hydroxybenzoate + H+ => 2-Octaprenylphenol + CO2  (cytosol)
   Genes: 1116174.3.4105_6.peg
   MetaNetX MNXR3978

18. R04987, EC 1.14.13.-
   2-Octaprenylphenol + H+ + NADPH + O2 => 2-Octaprenyl-6-hydroxyphenol + H2O + NADP+  (cytosol)
   Genes: 1116174.3.3133.peg
   MetaNetX MNXR15867

19. 2-Octaprenylphenol hydroxylase (anaerobic)
   2-Octaprenylphenol + 2 ATP + 3 H2O + NAD+ => 2-Octaprenyl-6-hydroxyphenol + 2 ADP + 3 H+ + NADH + 2 phosphate  (cytosol)
   MetaNetX MNXR3981

20. 2 succinyl 6 hydroxy 2 4 cyclohexadiene 1 carboxylate synthase, EC 4.2.99.20, 2.2.1.9
   2-Oxoglutarate + H+ + Isochorismate <=> 2-Succinyl-6-hydroxy-2,4-cyclohexadiene-1-carboxylate + CO2 + Pyruvate  (cytosol)
   MetaNetX MNXR27537

21. O-succinylbenzoate-CoA synthase, EC 4.2.1.-
   2-Succinyl-6-hydroxy-2,4-cyclohexadiene-1-carboxylate => H2O + o-Succinylbenzoate  (cytosol)
   Genes: 1116174.3.2432.peg
   MetaNetX MNXR4945

22. o-succinylbenzoate-CoA ligase, EC 6.2.1.26
   ATP + CoA + o-Succinylbenzoate => AMP + Diphosphate + O-Succinylbenzoyl-CoA  (cytosol)
   Genes: 1116174.3.2431.peg
   MetaNetX MNXR4944

23. 1,4-dihydroxy-2-naphthoyl-CoA synthase
   H+ + O-Succinylbenzoyl-CoA => 1,4-Dihydroxy-2-naphthoyl-CoA + H2O  (cytosol)
   Genes: ECP030477713_RS12375

24. 1,4-dihydroxy-2-naphthoyl-CoA hydrolase
   1,4-Dihydroxy-2-naphthoyl-CoA + H2O => CoA + 1,4-Dihydroxy-2-naphthoate + H+  (cytosol)
   Genes: 1116174.3.1779.peg

25. naphthoate synthase, EC 4.1.3.36
   O-Succinylbenzoyl-CoA => CoA + 1,4-Dihydroxy-2-naphthoate  (cytosol)
   Genes: 1116174.3.2433.peg
   MetaNetX MNXR3857

26. isochorismate synthase, EC 5.4.99.6
   chorismate <=> Isochorismate  (cytosol)
   Genes: 1116174.3.2436.peg
   MetaNetX MNXR3070

27. 2-succinyl-5-enolpyruvyl-6-hydroxy-3-cyclohexene-1-carboxylic-acid synthase, EC 2.2.1.9
   2-Oxoglutarate + H+ + Isochorismate => 2-Succinyl-5-enolpyruvyl-6-hydroxy-3-cyclohexene-1-carboxylate + CO2  (cytosol)
   Genes: 1116174.3.2435.peg
   MetaNetX MNXR57284

28. 2-succinyl-6-hydroxy-2,4-cyclohexadiene-1-carboxylate synthase, EC 4.2.99.20
   2-Succinyl-5-enolpyruvyl-6-hydroxy-3-cyclohexene-1-carboxylate => 2-Succinyl-6-hydroxy-2,4-cyclohexadiene-1-carboxylate + Pyruvate  (cytosol)
   Genes: 1116174.3.2434.peg
   MetaNetX MNXR57288

Genes: 1116174.3.5123_16.peg, 1116174.3.670_16.peg, 1116174.3.671_16.peg, 1116174.3.3134.peg, 1116174.3.4097.peg, 1116174.3.4316_1.peg, 1116174.3.4197.peg, ECP030477713_RS12375, 1116174.3.2403_11.peg, 1116174.3.4317_4.peg, 1116174.3.2436.peg, 1116174.3.1779.peg, 1116174.3.3133.peg, 1116174.3.2433.peg, 1116174.3.4105_6.peg, 1116174.3.2435.peg, 1116174.3.2434.peg, 1116174.3.2431.peg, 1116174.3.2432.peg

Subsystem: Ubiquinone and other terpenoid-quinone biosynthesis